KBase model GCF_000253015.1: One carbon pool by folate
Organism: Bartonella clarridgeiae 73
6 reactions and 3 genes.
The model file names no subsystems; reactions are grouped by the subsystem or pathway that their identifiers have in BiGG, VMH, KEGG or MetaCyc, so a group may be only a fragment of its pathway.

reaction | equation | compartment | EC | gene rule | PMID
5,10-methylenetetrahydrofolate:NADP+ oxidoreductase | NADP + 5-10-Methylenetetrahydrofolate <-> NADPH + 5-10-Methenyltetrahydrofolate | cytosol | 1.5.1.5 | BARCL_RS01085 | -
5,10-Methenyltetrahydrofolate 5-hydrolase(decyclizing) | H2O + 5-10-Methenyltetrahydrofolate <-> H+ + 10-Formyltetrahydrofolate | cytosol | 3.5.4.9 | BARCL_RS01085 | -
5-Formyltetrahydrofolate cyclo-ligase (ADP-forming) | ATP + 5-Formyltetrahydrofolate -> ADP + Phosphate + 5-10-Methenyltetrahydrofolate | cytosol | 6.3.3.2 | BARCL_RS05540 | -
5,6,7,8-Tetrahydrofolate:NADP+ oxidoreductase | NADP + Tetrahydrofolate <-> NADPH + H+ + Dihydrofolate | cytosol | 1.5.1.3 | BARCL_RS04500 | -
Dihydrofolate:NADP+ oxidoreductase | NADP + Dihydrofolate <-> NADPH + H+ + Folate | cytosol | 1.5.1.3 | BARCL_RS04500 | -
5-methyltetrahydrofolate:NAD+ oxidoreductase | NADH + H+ + 5-10-Methylenetetrahydrofolate -> NAD + 5-Methyltetrahydrofolate | cytosol | 1.5.1.20 | - | -